AGORA 1.03 Bacteroides ovatus SD CMC 3f: Plant polysaccharide degradation
Organism: Bacteroides ovatus SD CMC 3f
12 reactions and 11 genes.

- Arabinotriose + 2 H2O => 3 L-arabinose in the extracellular space. arabinotriose arabinosidase, encoded by 702443.3.peg.1598 or 702443.3.peg.1606 or 702443.3.peg.2155 or 702443.3.peg.56.
- 2 H2O + Kestose (2 fru, 1 glc inulin-type fructo-oligosaccharide) => 2 D-Fructose + D-glucose in the extracellular space. Beta-2-1 fructan degradation, extracellular, no gene assigned.
- 4 H2O + Kestopentaose (4 fru, 1 glc inulin-type fructo-oligosaccharide) => 4 D-Fructose + D-glucose in the extracellular space. Beta-2-1 fructan degradation, extracellular, no gene assigned.
- 3 H2O + Kestotetraose (3 fru, 1 glc inulin-type fructo-oligosaccharide) => 3 D-Fructose + D-glucose in the extracellular space. Beta-2-1 fructan degradation, extracellular, no gene assigned.
- H2O + mannotriose (beta-1,4) <=> D-Galactose + Melibiose in the cytosol. Alpha-galactosidase (EC 3.2.1.22), encoded by 702443.3.peg.1941 or (702443.3.peg.2942 and 702443.3.peg.2943 and 702443.3.peg.2945) or 702443.3.peg.3858 or 702443.3.peg.3873.
- H2O + Stachyose <=> D-Galactose + Raffinose in the cytosol. a-galactosidase (stachyose), encoded by 702443.3.peg.1941 or (702443.3.peg.2942 and 702443.3.peg.2943 and 702443.3.peg.2945) or 702443.3.peg.3858 or 702443.3.peg.3873.
- H2O + Raffinose => D-Galactose + Sucrose in the cytosol. Raffinose galactohydrolase (EC 3.2.1, 3.2.1.22), encoded by 702443.3.peg.1941 or (702443.3.peg.2942 and 702443.3.peg.2943 and 702443.3.peg.2945) or 702443.3.peg.3858 or 702443.3.peg.3873.
- H2O + Sucrose => D-Fructose + D-glucose in the cytosol. sucrose hydrolyzing enzyme (EC 2.4.1.10, 2.4.1.4, 2.4.1.9), no gene assigned.
- H2O + Raffinose => D-Fructose + Melibiose in the cytosol. raffinose hydrolyzing enzyme (EC 3.2.1.26), encoded by 702443.3.peg.4559.
- H2O + Melibiose => D-Galactose + D-glucose in the cytosol. a-galactosidase (melibiose) (EC 3.2.1.22), encoded by 702443.3.peg.1941 or (702443.3.peg.2942 and 702443.3.peg.2943 and 702443.3.peg.2945) or 702443.3.peg.3858 or 702443.3.peg.3873.
- 390 H2O + H+ + pectins => 390 D-Galacturonate + 195 methanol in the extracellular space. Pectin degradation by extracellular endopolygalacturonase and pectinesterase, gut microbiota specific, no gene assigned.
- 1133 H2O + Xyluglucan, PMID:16663672, Fry SC 1989. 600 glc_D, 360 xyl_D, 108 gal, 60 fuc_L, 6 arab_L => 6 L-arabinose + 60 L-fucose + 108 D-Galactose + 600 D-glucose + 360 aldehydo-D-xylose in the extracellular space. Xyluglucan degradation, gut microbiota specific, no gene assigned.

Genes: 702443.3.peg.1598, 702443.3.peg.1606, 702443.3.peg.2155, 702443.3.peg.56, 702443.3.peg.1941, 702443.3.peg.2942, 702443.3.peg.2943, 702443.3.peg.2945, 702443.3.peg.3858, 702443.3.peg.3873, 702443.3.peg.4559